One subsystem of Staphylococcus_aureus_subsp._aureus_JH1_SEED_model (yw595/SEED), a genome-scale metabolic model of Staphylococcus aureus subsp. aureus JH1: 8 reactions and 8 genes.

1. Acetyl-CoA:L-glutamate N-acetyltransferase, EC 2.3.1.1
   Acetyl-CoA + L-Glutamate -> CoA + H+ + N-Acetyl-L-glutamate  (cytosol)
   Genes: peg.1965

2. N2-Acetyl-L-ornithine:L-glutamate N-acetyltransferase, EC 2.3.1.35
   L-Glutamate + N-Acetylornithine <-> Ornithine + N-Acetyl-L-glutamate  (cytosol)
   Genes: peg.1965

3. Carbamoyl-phosphate:L-ornithine carbamoyltransferase, EC 2.1.3.3
   Ornithine + Carbamoylphosphate -> Phosphate + 2 H+ + Citrulline  (cytosol)
   Genes: (peg.1101) or (peg.1729)

4. L-Citrulline:L-aspartate ligase (AMP-forming), EC 6.3.4.5
   ATP + L-Aspartate + Citrulline <-> PPi + AMP + L-Argininosuccinate  (cytosol)
   Genes: peg.2257

5. N-(L-Argininosuccinate) arginie-lyase, EC 4.3.2.1
   L-Argininosuccinate <-> L-Arginine + Fumarate  (cytosol)
   Genes: peg.2256

6. N2-Acetyl-L-ornithine amidohydrolase, EC 3.5.1.16
   H2O + N-Acetylornithine <-> Acetate + Ornithine  (cytosol)
   Genes: peg.826

7. ATP:N-acetyl-L-glutamate 5-phosphotransferase, EC 2.7.2.8
   ATP + H+ + N-Acetyl-L-glutamate <-> ADP + n-acetylglutamyl-phosphate  (cytosol)
   Genes: peg.1966

8. N-Acetyl-L-glutamate-5-semialdehyde:NADP+ 5-oxidoreductase, EC 1.2.1.38
   NADPH + n-acetylglutamyl-phosphate -> NADP + Phosphate + 2-Acetamido-5-oxopentanoate  (cytosol)
   Genes: peg.1964

Subsystem: Arginine Biosynthesis